Aromatic Acid Breakdown in an organism or community that the file does not name
Subsystem of iSFV_1184 (pascalaldo/bigg_models_data), a genome-scale metabolic model of an organism or community that the file does not name. It holds 3 reactions and 6 genes.

1. OPET decarboxylase
   5-Carboxy-2-oxohept-3-enedioate -> CO2 + 2-Hydroxyhepta-2-4-dienedioate  (cytosol)
   Genes: SFV_4384

2. HPA permease
   3 Hydroxyphenylacetic acid [periplasm] + H+ [periplasm] -> H+ [cytosol] + 3 Hydroxyphenylacetic acid [cytosol]
   Genes: SFV_4378

3. Phenylacetic acid transport via outer membrane porin
   Phenylacetic acid [extracellular space] <-> Phenylacetic acid [periplasm]
   Genes: SFV_0289 or SFV_0931 or ompN or SFV_2290